One subsystem of blankName (saracardoso/Metabolic_Models), a genome-scale metabolic model of Homo sapiens: 62 reactions and 71 genes.

1. MAR02029, EC 1.14.14.1
   2 H+ + O2 + testosterone => 19-hydroxytestosterone + H2O  (cytosol)
   Genes: CYP3A43 or CYP2D6 or CYP3A5 or CYP2C18 or CYP2E1 or CYP2J2 or CYP19A1 or CYP1B1 or CYP2C9 or CYP2C8 or CYP1A1 or CYP1A2 or CYP4B1 or CYP2U1 or CYP3A4 or CYP3A7 or CYP2C19 or CYP2S1 or CYP4F11 or CYP4Z1 or CYP4F12 or CYP4X1 or CYP4F8 or CYP2B6 or CYP2F1 or CYP2A13 or CYP2A7 or CYP2A6 or CYP3A7-CYP3A51P Closed in the default model.

2. MAR02030, EC 1.14.14.1
   19-hydroxytestosterone + 2 H+ + O2 => 19-oxo-testosterone + 2 H2O  (cytosol)
   Genes: CYP3A43 or CYP2D6 or CYP3A5 or CYP2C18 or CYP2E1 or CYP2J2 or CYP19A1 or CYP1B1 or CYP2C9 or CYP2C8 or CYP1A1 or CYP1A2 or CYP4B1 or CYP2U1 or CYP3A4 or CYP3A7 or CYP2C19 or CYP2S1 or CYP4F11 or CYP4Z1 or CYP4F12 or CYP4X1 or CYP4F8 or CYP2B6 or CYP2F1 or CYP2A13 or CYP2A7 or CYP2A6 or CYP3A7-CYP3A51P Closed in the default model.

3. MAR02031, EC 1.14.14.1
   19-oxo-testosterone + NADPH + O2 => estradiol-17beta + formate + H2O + NADP+  (cytosol)
   Genes: CYP3A43 or CYP2D6 or CYP3A5 or CYP2C18 or CYP2E1 or CYP2J2 or CYP19A1 or CYP1B1 or CYP2C9 or CYP2C8 or CYP1A1 or CYP1A2 or CYP4B1 or CYP2U1 or CYP3A4 or CYP3A7 or CYP2C19 or CYP2S1 or CYP4F11 or CYP4Z1 or CYP4F12 or CYP4X1 or CYP4F8 or CYP2B6 or CYP2F1 or CYP2A13 or CYP2A7 or CYP2A6 or CYP3A7-CYP3A51P Closed in the default model.

4. MAR02042, EC 1.14.14.1
   estradiol-17beta + H+ + NADPH + O2 => 2-hydroxyestradiol-17beta + H2O + NADP+  (cytosol)
   Genes: CYP3A43 or CYP2D6 or CYP3A5 or CYP2C18 or CYP2E1 or CYP2J2 or CYP19A1 or CYP1B1 or CYP2C9 or CYP2C8 or CYP1A1 or CYP1A2 or CYP4B1 or CYP2U1 or CYP3A4 or CYP3A7 or CYP2C19 or CYP2S1 or CYP4F11 or CYP4Z1 or CYP4F12 or CYP4X1 or CYP4F8 or CYP2B6 or CYP2F1 or CYP2A13 or CYP2A7 or CYP2A6
   Evidence: PMID 9380738

5. MAR02044, EC 2.1.1.6
   2-hydroxy-3-methoxy-17beta-estradiol + H+ + SAH <=> 2-hydroxyestradiol-17beta + SAM  (cytosol)
   Genes: COMT or LRRC51 or TOMT
   Evidence: PMID 9380738, 11559542, 9380738, 11559542, 11559542, 9380738, 9380738, 11559542

6. MAR02045, EC 2.1.1.6
   2-hydroxyestradiol-17beta + SAM <=> 2-methoxyestradiol-17beta + H+ + SAH  (cytosol)
   Genes: COMT or LRRC51 or TOMT
   Evidence: PMID 11559542

7. MAR02099, EC 1.11.1.7, 1.11.1.8, 1.11.2.2
   17beta-estradiol-2,3-semiquinone + 2 H2O <=> 2-hydroxyestradiol-17beta + H+ + H2O2  (cytosol)
   Genes: MPO or TPO or PRDX6 or EPX or LPO

8. MAR02046, EC 1.14.13.67
   estradiol-17beta + H+ + NADPH + O2 => 4-hydroxy-17beta-estradiol + H2O + NADP+  (cytosol)
   Genes: CYP3A4
   Evidence: PMID 1449532, 9380738, 9380738, 1449532, 1449532, 9380738, 9380738, 1449532 Closed in the default model.

9. MAR02048, EC 2.1.1.6
   4-hydroxy-17beta-estradiol + SAM <=> 4-methoxy-17beta-estradiol + H+ + SAH  (cytosol)
   Genes: COMT or LRRC51 or TOMT
   Evidence: PMID 9380738, 11559542, 11559542, 11559542, 11559542, 9380738, 9380738, 9380738

10. MAR02088, EC 1.11.1.7, 1.11.1.8, 1.11.2.2
   17beta-estradiol-3,4-semiquinone + 2 H2O <=> 4-hydroxy-17beta-estradiol + H2O2  (cytosol)
   Genes: MPO or TPO or PRDX6 or EPX or LPO

11. MAR02032, EC 1.14.14.1
   4-androstene-3,17-dione + 2 H+ + O2 => 19-hydroxyandrostenedione + H2O  (cytosol)
   Genes: CYP3A43 or CYP2D6 or CYP3A5 or CYP2C18 or CYP2E1 or CYP2J2 or CYP19A1 or CYP1B1 or CYP2C9 or CYP2C8 or CYP1A1 or CYP1A2 or CYP4B1 or CYP2U1 or CYP3A4 or CYP3A7 or CYP2C19 or CYP2S1 or CYP4F11 or CYP4Z1 or CYP4F12 or CYP4X1 or CYP4F8 or CYP2B6 or CYP2F1 or CYP2A13 or CYP2A7 or CYP2A6 or CYP3A7-CYP3A51P Closed in the default model.

12. MAR02033, EC 1.14.14.1
   19-hydroxyandrostenedione + 2 H+ + O2 => 19-oxoandrostenedione + 2 H2O  (cytosol)
   Genes: CYP3A43 or CYP2D6 or CYP3A5 or CYP2C18 or CYP2E1 or CYP2J2 or CYP19A1 or CYP1B1 or CYP2C9 or CYP2C8 or CYP1A1 or CYP1A2 or CYP4B1 or CYP2U1 or CYP3A4 or CYP3A7 or CYP2C19 or CYP2S1 or CYP4F11 or CYP4Z1 or CYP4F12 or CYP4X1 or CYP4F8 or CYP2B6 or CYP2F1 or CYP2A13 or CYP2A7 or CYP2A6 or CYP3A7-CYP3A51P Closed in the default model.

13. MAR02034, EC 1.14.14.1
   19-oxoandrostenedione + NADPH + O2 => estrone + formate + H2O + NADP+  (cytosol)
   Genes: CYP3A43 or CYP2D6 or CYP3A5 or CYP2C18 or CYP2E1 or CYP2J2 or CYP19A1 or CYP1B1 or CYP2C9 or CYP2C8 or CYP1A1 or CYP1A2 or CYP4B1 or CYP2U1 or CYP3A4 or CYP3A7 or CYP2C19 or CYP2S1 or CYP4F11 or CYP4Z1 or CYP4F12 or CYP4X1 or CYP4F8 or CYP2B6 or CYP2F1 or CYP2A13 or CYP2A7 or CYP2A6 or CYP3A7-CYP3A51P Closed in the default model.

14. MAR02036, EC 1.1.1.62
   estrone + H+ + NADPH => estradiol-17beta + NADP+  (cytosol)
   Genes: HSD17B6 or HSD17B2 or HSD17B1 or HSD17B7 or HSD17B12 or HSD17B11 or HSD17B8
   Evidence: PMID 19027824 Closed in the default model.

15. MAR02037, EC 2.8.2.4
   estrone + PAPS => estrone 3-sulfate + H+ + PAP  (cytosol)
   Genes: SULT1E1 or SULT1A1 or SULT1A3

16. MAR02038, EC 3.1.6.1, 3.1.6.2
   estrone 3-sulfate + H2O => estrone + H+ + sulfate  (cytosol)
   Genes: ARSD or STS or ARSL

17. MAR02049, EC 1.14.13.67
   estrone + H+ + NADPH + O2 => 4-hydroxyestrone + H2O + NADP+  (cytosol)
   Genes: CYP3A4
   Evidence: PMID 9380738, 1449532, 9380738, 9380738, 9380738, 1449532, 1449532, 1449532

18. MAR02052, EC 2.1.1.6
   4-hydroxyestrone + SAM <=> 4-methoxyestrone + H+ + SAH  (cytosol)
   Genes: COMT or LRRC51 or TOMT
   Evidence: PMID 9380738, 11559542, 11559542, 11559542, 9380738, 11559542, 9380738, 9380738

19. MAR02076, EC 1.11.1.7, 1.11.1.8, 1.11.2.2
   4-hydroxyestrone + H+ + H2O2 <=> estrone-3,4-semiquinone + 2 H2O  (cytosol)
   Genes: MPO or TPO or PRDX6 or EPX or LPO

20. MAR02079
   estrone-3,4-semiquinone + O2 => estrone-3,4-quinone + H+ + O2-  (cytosol)
   Evidence: PMID 9380738, 9380738, 9380738

21. MAR02083, EC 2.5.1.18
   4-hydroxyestrone-2-S-glutathione <=> estrone-3,4-quinone + GSH  (cytosol)
   Genes: MGST1 or GSTO2 or GSTP1 or MGST2 or GSTT2 or GSTZ1 or GSTT2B or GSTM1 or GSTM5 or GSTM3 or MGST3 or GSTO1 or HPGDS or GSTM4 or GSTA4 or GSTA3 or GSTA5 or GSTK1 or GSTM2 or GSTA1 or GSTA2
   Evidence: PMID 9380738, 12119004, 12119004, 12119004, 9380738, 12119004, 9380738, 9380738

22. MAR02068, EC 2.5.1.18
   2-hydroxyestrone-1-S-glutathione <=> estrone-2,3-quinone + GSH  (cytosol)
   Genes: MGST1 or GSTO2 or GSTP1 or MGST2 or GSTT2 or GSTZ1 or GSTT2B or GSTM1 or GSTM5 or GSTM3 or MGST3 or GSTO1 or HPGDS or GSTM4 or GSTA4 or GSTA3 or GSTA5 or GSTK1 or GSTM2 or GSTA1 or GSTA2
   Evidence: PMID 9380738, 12119004, 12119004, 12119004, 12119004, 9380738, 9380738, 9380738

23. MAR02072, EC 2.5.1.18
   2-hydroxyestrone-4-S-glutathione <=> estrone-2,3-quinone + GSH  (cytosol)
   Genes: MGST1 or GSTO2 or GSTP1 or MGST2 or GSTT2 or GSTZ1 or GSTT2B or GSTM1 or GSTM5 or GSTM3 or MGST3 or GSTO1 or HPGDS or GSTM4 or GSTA4 or GSTA3 or GSTA5 or GSTK1 or GSTM2 or GSTA1 or GSTA2
   Evidence: PMID 9380738

24. MAR02095, EC 2.5.1.18
   17beta-estradiol-3,4-quinone + GSH <=> 4-hydroxy-17beta-estradiol-2-S-glutathione  (cytosol)
   Genes: MGST1 or GSTO2 or GSTP1 or MGST2 or GSTT2 or GSTZ1 or GSTT2B or GSTM1 or GSTM5 or GSTM3 or MGST3 or GSTO1 or HPGDS or GSTM4 or GSTA4 or GSTA3 or GSTA5 or GSTK1 or GSTM2 or GSTA1 or GSTA2
   Evidence: PMID 12119004, 9380738, 9380738, 12119004, 9380738, 12119004, 9380738, 12119004

25. MAR02106, EC 2.5.1.18
   17beta-estradiol-2,3-quinone + GSH <=> 2-hydroxy-17beta-estradiol-4-S-glutathione  (cytosol)
   Genes: MGST1 or GSTO2 or GSTP1 or MGST2 or GSTT2 or GSTZ1 or GSTT2B or GSTM1 or GSTM5 or GSTM3 or MGST3 or GSTO1 or HPGDS or GSTM4 or GSTA4 or GSTA3 or GSTA5 or GSTK1 or GSTM2 or GSTA1 or GSTA2
   Evidence: PMID 9705753

26. MAR02110, EC 2.5.1.18
   17beta-estradiol-2,3-quinone + GSH <=> 2-hydroxy-17beta-estradiol-1-S-glutathione  (cytosol)
   Genes: MGST1 or GSTO2 or GSTP1 or MGST2 or GSTT2 or GSTZ1 or GSTT2B or GSTM1 or GSTM5 or GSTM3 or MGST3 or GSTO1 or HPGDS or GSTM4 or GSTA4 or GSTA3 or GSTA5 or GSTK1 or GSTM2 or GSTA1 or GSTA2
   Evidence: PMID 9380738

27. MAR02053, EC 1.14.14.1
   estrone + H+ + NADPH + O2 => 16alpha-hydroxyestrone + H2O + NADP+  (cytosol)
   Genes: CYP3A43 or CYP2D6 or CYP3A5 or CYP2C18 or CYP2E1 or CYP2J2 or CYP19A1 or CYP1B1 or CYP2C9 or CYP2C8 or CYP1A1 or CYP1A2 or CYP4B1 or CYP2U1 or CYP3A4 or CYP3A7 or CYP2C19 or CYP2S1 or CYP4F11 or CYP4Z1 or CYP4F12 or CYP4X1 or CYP4F8 or CYP2B6 or CYP2F1 or CYP2A13 or CYP2A7 or CYP2A6
   Evidence: PMID 12038704, 10337002 Closed in the default model.

28. MAR02055, EC 1.14.13.67
   estrone + H+ + NADPH + O2 => 2-hydroxyestrone + H2O + NADP+  (cytosol)
   Genes: CYP3A4
   Evidence: PMID 9380738, 1449532, 9380738, 1449532, 9380738, 1449532, 9380738, 1449532

29. MAR02058, EC 2.1.1.6
   2-hydroxyestrone + SAM <=> 2-methoxyestrone + H+ + SAH  (cytosol)
   Genes: COMT or LRRC51 or TOMT
   Evidence: PMID 11559542, 9380738, 11559542, 9380738, 9380738, 11559542, 11559542, 9380738

30. MAR02060, EC 2.1.1.6
   2-hydroxy-3-methoxyestrone + H+ + SAH <=> 2-hydroxyestrone + SAM  (cytosol)
   Genes: COMT or LRRC51 or TOMT
   Evidence: PMID 9380738, 9380738, 11559542, 11559542, 9380738, 9380738, 11559542, 11559542

31. MAR02061, EC 1.11.1.7, 1.11.1.8, 1.11.2.2
   2-hydroxyestrone + H+ + H2O2 <=> estrone-2,3-semiquinone + 2 H2O  (cytosol)
   Genes: MPO or TPO or PRDX6 or EPX or LPO

32. MAR02064
   estrone-2,3-semiquinone + O2 => estrone-2,3-quinone + H+ + O2-  (cytosol)
   Evidence: PMID 9380738, 9380738, 9380738

33. MAR02043, EC 1.14.14.1
   estradiol-17beta + H+ + NADPH + O2 => 2-hydroxyestradiol-17beta + H2O + NADP+  (endoplasmic reticulum)
   Genes: CYP3A43 or CYP2D6 or CYP3A5 or CYP2C18 or CYP2E1 or CYP2J2 or CYP19A1 or CYP1B1 or CYP2C9 or CYP2C8 or CYP1A1 or CYP1A2 or CYP4B1 or CYP2U1 or CYP3A4 or CYP3A7 or CYP2C19 or CYP2S1 or CYP4F11 or CYP4Z1 or CYP4F12 or CYP4X1 or CYP4F8 or CYP2B6 or CYP2F1 or CYP2A13 or CYP2A7 or CYP2A6
   Evidence: PMID 9380738

34. MAR02047, EC 1.14.13.67
   estradiol-17beta + H+ + NADPH + O2 => 4-hydroxy-17beta-estradiol + H2O + NADP+  (endoplasmic reticulum)
   Genes: CYP3A4
   Evidence: PMID 1449532, 9380738, 9380738, 1449532, 1449532, 9380738, 9380738, 1449532 Closed in the default model.

35. MAR02051, EC 1.14.13.67
   estrone + H+ + NADPH + O2 => 4-hydroxyestrone + H2O + NADP+  (endoplasmic reticulum)
   Genes: CYP3A4
   Evidence: PMID 9380738, 1449532, 9380738, 9380738, 9380738, 1449532, 1449532, 1449532

36. MAR02078, EC 1.11.1.7, 1.11.1.8, 1.11.2.2
   4-hydroxyestrone + H+ + H2O2 <=> estrone-3,4-semiquinone + 2 H2O  (endoplasmic reticulum)
   Genes: MPO or TPO or PRDX6 or EPX or LPO

37. MAR02054, EC 1.14.14.1
   estrone + H+ + NADPH + O2 => 16alpha-hydroxyestrone + H2O + NADP+  (endoplasmic reticulum)
   Genes: CYP3A43 or CYP2D6 or CYP3A5 or CYP2C18 or CYP2E1 or CYP2J2 or CYP19A1 or CYP1B1 or CYP2C9 or CYP2C8 or CYP1A1 or CYP1A2 or CYP4B1 or CYP2U1 or CYP3A4 or CYP3A7 or CYP2C19 or CYP2S1 or CYP4F11 or CYP4Z1 or CYP4F12 or CYP4X1 or CYP4F8 or CYP2B6 or CYP2F1 or CYP2A13 or CYP2A7 or CYP2A6
   Evidence: PMID 12038704, 10337002

38. MAR02057, EC 1.14.13.67
   estrone + H+ + NADPH + O2 => 2-hydroxyestrone + H2O + NADP+  (endoplasmic reticulum)
   Genes: CYP3A4
   Evidence: PMID 9380738, 1449532, 9380738, 1449532, 9380738, 1449532, 9380738, 1449532

39. MAR02059, EC 2.1.1.6
   2-hydroxyestrone + SAM <=> 2-methoxyestrone + H+ + SAH  (endoplasmic reticulum)
   Genes: COMT or LRRC51 or TOMT
   Evidence: PMID 11559542, 9380738, 11559542, 9380738, 9380738, 11559542, 11559542, 9380738

40. MAR02063, EC 1.11.1.7, 1.11.1.8, 1.11.2.2
   2-hydroxyestrone + H+ + H2O2 <=> estrone-2,3-semiquinone + 2 H2O  (endoplasmic reticulum)
   Genes: MPO or TPO or PRDX6 or EPX or LPO

41. MAR02069, EC 2.5.1.18
   2-hydroxyestrone-1-S-glutathione <=> estrone-2,3-quinone + GSH  (mitochondria)
   Genes: MGST1 or GSTO2 or GSTP1 or MGST2 or GSTT2 or GSTZ1 or GSTT2B or GSTM1 or GSTM5 or GSTM3 or MGST3 or GSTO1 or HPGDS or GSTM4 or GSTA4 or GSTA3 or GSTA5 or GSTK1 or GSTM2 or GSTA1 or GSTA2
   Evidence: PMID 9380738, 12119004, 12119004, 12119004, 12119004, 9380738, 9380738, 9380738

42. MAR02073, EC 2.5.1.18
   2-hydroxyestrone-4-S-glutathione <=> estrone-2,3-quinone + GSH  (mitochondria)
   Genes: MGST1 or GSTO2 or GSTP1 or MGST2 or GSTT2 or GSTZ1 or GSTT2B or GSTM1 or GSTM5 or GSTM3 or MGST3 or GSTO1 or HPGDS or GSTM4 or GSTA4 or GSTA3 or GSTA5 or GSTK1 or GSTM2 or GSTA1 or GSTA2
   Evidence: PMID 9380738

43. MAR02084, EC 2.5.1.18
   4-hydroxyestrone-2-S-glutathione <=> estrone-3,4-quinone + GSH  (mitochondria)
   Genes: MGST1 or GSTO2 or GSTP1 or MGST2 or GSTT2 or GSTZ1 or GSTT2B or GSTM1 or GSTM5 or GSTM3 or MGST3 or GSTO1 or HPGDS or GSTM4 or GSTA4 or GSTA3 or GSTA5 or GSTK1 or GSTM2 or GSTA1 or GSTA2
   Evidence: PMID 9380738, 12119004, 12119004, 12119004, 9380738, 12119004, 9380738, 9380738

44. MAR02096, EC 2.5.1.18
   17beta-estradiol-3,4-quinone + GSH <=> 4-hydroxy-17beta-estradiol-2-S-glutathione  (mitochondria)
   Genes: MGST1 or GSTO2 or GSTP1 or MGST2 or GSTT2 or GSTZ1 or GSTT2B or GSTM1 or GSTM5 or GSTM3 or MGST3 or GSTO1 or HPGDS or GSTM4 or GSTA4 or GSTA3 or GSTA5 or GSTK1 or GSTM2 or GSTA1 or GSTA2
   Evidence: PMID 12119004, 9380738, 9380738, 12119004, 9380738, 12119004, 9380738, 12119004

45. MAR02107, EC 2.5.1.18
   17beta-estradiol-2,3-quinone + GSH <=> 2-hydroxy-17beta-estradiol-4-S-glutathione  (mitochondria)
   Genes: MGST1 or GSTO2 or GSTP1 or MGST2 or GSTT2 or GSTZ1 or GSTT2B or GSTM1 or GSTM5 or GSTM3 or MGST3 or GSTO1 or HPGDS or GSTM4 or GSTA4 or GSTA3 or GSTA5 or GSTK1 or GSTM2 or GSTA1 or GSTA2
   Evidence: PMID 9705753

46. MAR02111, EC 2.5.1.18
   17beta-estradiol-2,3-quinone + GSH <=> 2-hydroxy-17beta-estradiol-1-S-glutathione  (mitochondria)
   Genes: MGST1 or GSTO2 or GSTP1 or MGST2 or GSTT2 or GSTZ1 or GSTT2B or GSTM1 or GSTM5 or GSTM3 or MGST3 or GSTO1 or HPGDS or GSTM4 or GSTA4 or GSTA3 or GSTA5 or GSTK1 or GSTM2 or GSTA1 or GSTA2
   Evidence: PMID 9380738

47. MAR02070, EC 2.5.1.18
   2-hydroxyestrone-1-S-glutathione <=> estrone-2,3-quinone + GSH  (endoplasmic reticulum)
   Genes: MGST1 or GSTO2 or GSTP1 or MGST2 or GSTT2 or GSTZ1 or GSTT2B or GSTM1 or GSTM5 or GSTM3 or MGST3 or GSTO1 or HPGDS or GSTM4 or GSTA4 or GSTA3 or GSTA5 or GSTK1 or GSTM2 or GSTA1 or GSTA2
   Evidence: PMID 9380738, 12119004, 12119004, 12119004, 12119004, 9380738, 9380738, 9380738

48. MAR02074, EC 2.5.1.18
   2-hydroxyestrone-4-S-glutathione <=> estrone-2,3-quinone + GSH  (endoplasmic reticulum)
   Genes: MGST1 or GSTO2 or GSTP1 or MGST2 or GSTT2 or GSTZ1 or GSTT2B or GSTM1 or GSTM5 or GSTM3 or MGST3 or GSTO1 or HPGDS or GSTM4 or GSTA4 or GSTA3 or GSTA5 or GSTK1 or GSTM2 or GSTA1 or GSTA2
   Evidence: PMID 9380738

49. MAR02085, EC 2.5.1.18
   4-hydroxyestrone-2-S-glutathione <=> estrone-3,4-quinone + GSH  (endoplasmic reticulum)
   Genes: MGST1 or GSTO2 or GSTP1 or MGST2 or GSTT2 or GSTZ1 or GSTT2B or GSTM1 or GSTM5 or GSTM3 or MGST3 or GSTO1 or HPGDS or GSTM4 or GSTA4 or GSTA3 or GSTA5 or GSTK1 or GSTM2 or GSTA1 or GSTA2
   Evidence: PMID 9380738, 12119004, 12119004, 12119004, 9380738, 12119004, 9380738, 9380738

50. MAR02097, EC 2.5.1.18
   17beta-estradiol-3,4-quinone + GSH <=> 4-hydroxy-17beta-estradiol-2-S-glutathione  (endoplasmic reticulum)
   Genes: MGST1 or GSTO2 or GSTP1 or MGST2 or GSTT2 or GSTZ1 or GSTT2B or GSTM1 or GSTM5 or GSTM3 or MGST3 or GSTO1 or HPGDS or GSTM4 or GSTA4 or GSTA3 or GSTA5 or GSTK1 or GSTM2 or GSTA1 or GSTA2
   Evidence: PMID 12119004, 9380738, 9380738, 12119004, 9380738, 12119004, 9380738, 12119004

51. MAR02108, EC 2.5.1.18
   17beta-estradiol-2,3-quinone + GSH <=> 2-hydroxy-17beta-estradiol-4-S-glutathione  (endoplasmic reticulum)
   Genes: MGST1 or GSTO2 or GSTP1 or MGST2 or GSTT2 or GSTZ1 or GSTT2B or GSTM1 or GSTM5 or GSTM3 or MGST3 or GSTO1 or HPGDS or GSTM4 or GSTA4 or GSTA3 or GSTA5 or GSTK1 or GSTM2 or GSTA1 or GSTA2
   Evidence: PMID 9705753

52. MAR02112, EC 2.5.1.18
   17beta-estradiol-2,3-quinone + GSH <=> 2-hydroxy-17beta-estradiol-1-S-glutathione  (endoplasmic reticulum)
   Genes: MGST1 or GSTO2 or GSTP1 or MGST2 or GSTT2 or GSTZ1 or GSTT2B or GSTM1 or GSTM5 or GSTM3 or MGST3 or GSTO1 or HPGDS or GSTM4 or GSTA4 or GSTA3 or GSTA5 or GSTK1 or GSTM2 or GSTA1 or GSTA2
   Evidence: PMID 9380738

53. MAR02071, EC 2.5.1.18
   2-hydroxyestrone-1-S-glutathione <=> estrone-2,3-quinone + GSH  (peroxisome)
   Genes: MGST1 or GSTO2 or GSTP1 or MGST2 or GSTT2 or GSTZ1 or GSTT2B or GSTM1 or GSTM5 or GSTM3 or MGST3 or GSTO1 or HPGDS or GSTM4 or GSTA4 or GSTA3 or GSTA5 or GSTK1 or GSTM2 or GSTA1 or GSTA2
   Evidence: PMID 9380738, 12119004, 12119004, 12119004, 12119004, 9380738, 9380738, 9380738

54. MAR02075, EC 2.5.1.18
   2-hydroxyestrone-4-S-glutathione <=> estrone-2,3-quinone + GSH  (peroxisome)
   Genes: MGST1 or GSTO2 or GSTP1 or MGST2 or GSTT2 or GSTZ1 or GSTT2B or GSTM1 or GSTM5 or GSTM3 or MGST3 or GSTO1 or HPGDS or GSTM4 or GSTA4 or GSTA3 or GSTA5 or GSTK1 or GSTM2 or GSTA1 or GSTA2
   Evidence: PMID 9380738

55. MAR02086, EC 2.5.1.18
   4-hydroxyestrone-2-S-glutathione <=> estrone-3,4-quinone + GSH  (peroxisome)
   Genes: MGST1 or GSTO2 or GSTP1 or MGST2 or GSTT2 or GSTZ1 or GSTT2B or GSTM1 or GSTM5 or GSTM3 or MGST3 or GSTO1 or HPGDS or GSTM4 or GSTA4 or GSTA3 or GSTA5 or GSTK1 or GSTM2 or GSTA1 or GSTA2
   Evidence: PMID 9380738, 12119004, 12119004, 12119004, 9380738, 12119004, 9380738, 9380738

56. MAR02098, EC 2.5.1.18
   17beta-estradiol-3,4-quinone + GSH <=> 4-hydroxy-17beta-estradiol-2-S-glutathione  (peroxisome)
   Genes: MGST1 or GSTO2 or GSTP1 or MGST2 or GSTT2 or GSTZ1 or GSTT2B or GSTM1 or GSTM5 or GSTM3 or MGST3 or GSTO1 or HPGDS or GSTM4 or GSTA4 or GSTA3 or GSTA5 or GSTK1 or GSTM2 or GSTA1 or GSTA2
   Evidence: PMID 12119004, 9380738, 9380738, 12119004, 9380738, 12119004, 9380738, 12119004

57. MAR02109, EC 2.5.1.18
   17beta-estradiol-2,3-quinone + GSH <=> 2-hydroxy-17beta-estradiol-4-S-glutathione  (peroxisome)
   Genes: MGST1 or GSTO2 or GSTP1 or MGST2 or GSTT2 or GSTZ1 or GSTT2B or GSTM1 or GSTM5 or GSTM3 or MGST3 or GSTO1 or HPGDS or GSTM4 or GSTA4 or GSTA3 or GSTA5 or GSTK1 or GSTM2 or GSTA1 or GSTA2
   Evidence: PMID 9705753

58. MAR02113, EC 2.5.1.18
   17beta-estradiol-2,3-quinone + GSH <=> 2-hydroxy-17beta-estradiol-1-S-glutathione  (peroxisome)
   Genes: MGST1 or GSTO2 or GSTP1 or MGST2 or GSTT2 or GSTZ1 or GSTT2B or GSTM1 or GSTM5 or GSTM3 or MGST3 or GSTO1 or HPGDS or GSTM4 or GSTA4 or GSTA3 or GSTA5 or GSTK1 or GSTM2 or GSTA1 or GSTA2
   Evidence: PMID 9380738

59. MAR02089, EC 1.11.1.7, 1.11.1.8, 1.11.2.2
   17beta-estradiol-3,4-semiquinone + 2 H2O <=> 4-hydroxy-17beta-estradiol + H2O2  (lysosome)
   Genes: MPO or TPO or PRDX6 or EPX or LPO

60. MAR02091
   17beta-estradiol-3,4-semiquinone + O2 => 17beta-estradiol-3,4-quinone + O2-  (cytosol)
   Evidence: PMID 9380738, 9380738, 9380738

61. MAR02100, EC 1.11.1.7, 1.11.1.8, 1.11.2.2
   17beta-estradiol-2,3-semiquinone + 2 H2O <=> 2-hydroxyestradiol-17beta + H+ + H2O2  (lysosome)
   Genes: MPO or TPO or PRDX6 or EPX or LPO

62. MAR02102
   17beta-estradiol-2,3-semiquinone + O2 => 17beta-estradiol-2,3-quinone + H+ + O2-  (cytosol)
   Evidence: PMID 9380738, 9380738, 9380738

Genes: CYP3A43, CYP2D6, CYP3A5, CYP2C18, CYP2E1, CYP2J2, CYP19A1, CYP1B1, CYP2C9, CYP2C8, CYP1A1, CYP1A2, CYP4B1, CYP2U1, CYP3A4, CYP3A7, CYP2C19, CYP2S1, CYP4F11, CYP4Z1, CYP4F12, CYP4X1, CYP4F8, CYP2B6, CYP2F1, CYP2A13, CYP2A7, CYP2A6, CYP3A7-CYP3A51P, HSD17B6, HSD17B2, HSD17B1, HSD17B7, HSD17B12, HSD17B11, HSD17B8, SULT1E1, SULT1A1, SULT1A3, ARSD, STS, ARSL, COMT, LRRC51, TOMT, MPO, TPO, PRDX6, EPX, LPO, MGST1, GSTO2, GSTP1, MGST2, GSTT2, GSTZ1, GSTT2B, GSTM1, GSTM5, GSTM3, MGST3, GSTO1, HPGDS, GSTM4, GSTA4, GSTA3, GSTA5, GSTK1, GSTM2, GSTA1, GSTA2

Subsystem: Estrogen metabolism